Pathway: Integrated stress response (ISR) signaling pathway - Cellulomonas sp. NTE-D12
KEGG pathway celn04156
Organism: Cellulomonas sp. NTE-D12 (Prokaryotes > Bacteria > Actinomycetota > Cellulomonas)
The steps and any description are KEGG's general ones. This genome's genes are matched to them by orthology.
Only part of this genome's gene assignments is listed here.
Class: Cellular Processes > Cell growth and death

Genes:
* dnaK (CELD12_02220): molecular chaperone DnaK [K04043]
* groL1 (CELD12_05360): chaperonin GroEL [K04077; EC 5.6.1.7]
